# Metabolic pathways - Halorussus limi (part 1 of 6)
KEGG pathway halx01100
Organism: Halorussus limi (Prokaryotes > Archaea > Methanobacteriota > Halorussus)
Genes are placed on KEGG's reference pathway by orthology. The organism may not use every step.
Class: Pathway map

[Methylaspartate cycle (module M00740, complete in this genome)]
Step 1: Oxaloacetate + Acetyl-CoA <=> Citrate. Citrate + CoA <=> Acetyl-CoA + H2O + Oxaloacetate (R00351, EC 2.3.3.5). Catalysed by 2-methylcitrate synthase: M0R89_06880.
Step 2: Citrate <=> cis-Aconitate. Citrate <=> cis-Aconitate + H2O (R01325, EC 4.2.1.3). Catalysed by aconitate hydratase A / 2-methylisocitrate dehydratase: M0R89_08795.
Step 3: cis-Aconitate <=> Isocitrate. Isocitrate <=> cis-Aconitate + H2O (R01900, EC 4.2.1.3). Catalysed by aconitate hydratase A / 2-methylisocitrate dehydratase: M0R89_08795.
Step 4: Isocitrate <=> Oxalosuccinate. Isocitrate + NADP+ <=> Oxalosuccinate + NADPH + H+ (R01899, EC 1.1.1.42). Catalysed by isocitrate dehydrogenase: icd (M0R89_03690).
Step 5: Oxalosuccinate <=> 2-Oxoglutarate. Oxalosuccinate <=> 2-Oxoglutarate + CO2 (R00268, EC 1.1.1.42). Catalysed by isocitrate dehydrogenase: icd.
Step 6: 2-Oxoglutarate <=> L-Glutamate. L-Glutamate + NADP+ + H2O <=> 2-Oxoglutarate + Ammonia + NADPH + H+ (R00248, EC 1.4.1.3). Catalysed by glutamate dehydrogenase (NAD(P)+): M0R89_00925, M0R89_16635, M0R89_16640.
Step 7: L-Glutamate <=> L-threo-3-Methylaspartate. L-threo-3-Methylaspartate <=> L-Glutamate (R00262, EC 5.4.99.1). Catalysed by methylaspartate mutase sigma subunit: glmS (M0R89_18070); methylaspartate mutase epsilon subunit: M0R89_18075.
Step 8: L-threo-3-Methylaspartate <=> Mesaconate. L-threo-3-Methylaspartate <=> Mesaconate + Ammonia (R03696, EC 4.3.1.2). Catalysed by methylaspartate ammonia-lyase: M0R89_18080.
Step 9: Mesaconate <=> 2-Methylfumaryl-CoA. Succinyl-CoA + Mesaconate <=> Succinate + 2-Methylfumaryl-CoA (R10904, EC 2.8.3.26). Catalysed by succinyl-CoA:mesaconate CoA transferase: M0R89_18065.
Step 10: 2-Methylfumaryl-CoA <=> L-erythro-3-Methylmalyl-CoA. L-erythro-3-Methylmalyl-CoA <=> 2-Methylfumaryl-CoA + H2O (R05076, EC 4.2.1.148). Catalysed by 2-methylfumaryl-CoA hydratase: M0R89_18085.
Step 11: L-erythro-3-Methylmalyl-CoA <=> Glyoxylate. Propanoyl-CoA + Glyoxylate <=> L-erythro-3-Methylmalyl-CoA (R00934, EC 4.1.3.24). Catalysed by beta-methylmalyl-CoA/(S)-malyl-CoA lyase: M0R89_18090.
Step 12: Glyoxylate + Acetyl-CoA <=> L-Malyl-CoA. L-Malyl-CoA <=> Acetyl-CoA + Glyoxylate (R00473, EC 4.1.3.24). Catalysed by bifunctional (S)-malyl-CoA lyase/thioesterase: M0R89_21245.
Step 13: L-Malyl-CoA <=> (S)-Malate. L-Malyl-CoA + H2O <=> (S)-Malate + CoA (R10612, EC 3.1.2.30). Catalysed by bifunctional (S)-malyl-CoA lyase/thioesterase: M0R89_21245.
Step 14: (S)-Malate <=> Oxaloacetate. (S)-Malate + NAD+ <=> Oxaloacetate + NADH + H+ (R00342, EC 1.1.1.37). Catalysed by malate dehydrogenase: M0R89_06535.

[Citrate cycle (TCA cycle, Krebs cycle) (module M00009, complete in this genome)]
Step 1: Acetyl-CoA + Oxaloacetate <=> Citrate. Reaction R00351 (M0R89_06880), as in step 1 of module M00740.
Step 2: Citrate <=> Isocitrate. Reaction R01325 (M0R89_08795), as in step 2 of module M00740. Then: Reaction R01900 (M0R89_08795), as in step 3 of module M00740. Alternatively: Citrate <=> Isocitrate (R01324, EC 4.2.1.3). Catalysed by aconitate hydratase A / 2-methylisocitrate dehydratase: M0R89_08795.
Step 3: Isocitrate <=> 2-Oxoglutarate. Reaction R01899 (icd), as in step 4 of module M00740. Then: Reaction R00268 (icd), as in step 5 of module M00740. Alternatively: Isocitrate + NADP+ <=> 2-Oxoglutarate + CO2 + NADPH + H+ (R00267, EC 1.1.1.42). Catalysed by isocitrate dehydrogenase: icd.
Step 4: 2-Oxoglutarate + Enzyme N6-(lipoyl)lysine => [Dihydrolipoyllysine-residue succinyltransferase] S-succinyldihydrolipoyllysine. Reaction R00621 then R03316 or R01700. No gene is listed for this step.
Step 5: [Dihydrolipoyllysine-residue succinyltransferase] S-succinyldihydrolipoyllysine => Succinyl-CoA + Enzyme N6-(dihydrolipoyl)lysine. Reaction R02570. No gene is listed for this step.
Step 6: Enzyme N6-(dihydrolipoyl)lysine <=> Enzyme N6-(lipoyl)lysine. Enzyme N6-(dihydrolipoyl)lysine + NAD+ <=> Enzyme N6-(lipoyl)lysine + NADH + H+ (R07618, EC 1.8.1.4). Catalysed by dihydrolipoyl dehydrogenase: lpdA (M0R89_06785).
Alternative to steps 4-5: 2-Oxoglutarate <=> Succinyl-CoA. 2 Reduced ferredoxin + Succinyl-CoA + CO2 + 2 H+ <=> 2 Oxidized ferredoxin + 2-Oxoglutarate + CoA (R01197, EC 1.2.7.11, 1.2.7.3). Catalysed by 2-oxoglutarate/2-oxoacid ferredoxin oxidoreductase subunit alpha: M0R89_10950; 2-oxoglutarate/2-oxoacid ferredoxin oxidoreductase subunit beta: M0R89_10955.
Step 7: Succinyl-CoA <=> Succinate. ATP + Succinate + CoA <=> ADP + Orthophosphate + Succinyl-CoA (R00405, EC 6.2.1.5). Catalysed by succinyl-CoA synthetase alpha subunit: sucD (M0R89_00690); succinyl-CoA synthetase beta subunit: sucC (M0R89_00695).
Step 8: Succinate <=> Fumarate. Quinone + Succinate <=> Hydroquinone + Fumarate (R02164, EC 1.3.5.1). Catalysed by succinate dehydrogenase flavoprotein subunit: M0R89_17670; succinate dehydrogenase iron-sulfur subunit: M0R89_17665; succinate dehydrogenase cytochrome b subunit: sdhC (M0R89_17655); succinate dehydrogenase membrane anchor subunit: M0R89_17660.
Step 9: Fumarate <=> (S)-Malate. (S)-Malate <=> Fumarate + H2O (R01082, EC 4.2.1.2). Catalysed by fumarate hydratase, class II: M0R89_16335.
Step 10: (S)-Malate <=> Oxaloacetate. Reaction R00342 (M0R89_06535), as in step 14 of module M00740.

[Valine/isoleucine biosynthesis, pyruvate => valine / 2-oxobutanoate => isoleucine (module M00019, complete in this genome)]
Step 1: Pyruvate <=> (S)-2-Acetolactate. (S)-2-Acetolactate + CO2 <=> 2 Pyruvate (R00226, EC 2.2.1.6). Catalysed by acetolactate synthase I/II/III large subunit: ilvB (M0R89_16830), M0R89_18695, M0R89_19470; acetolactate synthase I/III small subunit: ilvN (M0R89_16835).
Step 2: (S)-2-Acetolactate <=> 3-Hydroxy-3-methyl-2-oxobutanoic acid (R05071, EC 1.1.1.86). Catalysed by ketol-acid reductoisomerase: ilvC (M0R89_16840).
Step 3: 3-Hydroxy-3-methyl-2-oxobutanoic acid => (R)-2,3-Dihydroxy-3-methylbutanoate. (R)-2,3-Dihydroxy-3-methylbutanoate + NADP+ <=> 3-Hydroxy-3-methyl-2-oxobutanoic acid + NADPH + H+ (R04440, EC 1.1.1.86). Catalysed by ketol-acid reductoisomerase: ilvC.
Alternative to steps 2-3: (S)-2-Acetolactate => (R)-2,3-Dihydroxy-3-methylbutanoate. (R)-2,3-Dihydroxy-3-methylbutanoate + NADP+ <=> (S)-2-Acetolactate + NADPH + H+ (R04439, EC 1.1.1.86). Catalysed by ketol-acid reductoisomerase: ilvC.
Step 4: (R)-2,3-Dihydroxy-3-methylbutanoate <=> 3-Methyl-2-oxobutanoic acid. (R)-2,3-Dihydroxy-3-methylbutanoate <=> 3-Methyl-2-oxobutanoic acid + H2O (R04441, EC 4.2.1.9). Catalysed by dihydroxy-acid dehydratase: ilvD (M0R89_02670).
Step 5: 3-Methyl-2-oxobutanoic acid <=> L-Valine. L-Valine + 2-Oxoglutarate <=> 3-Methyl-2-oxobutanoic acid + L-Glutamate (R01214, EC 2.6.1.42). Catalysed by branched-chain amino acid aminotransferase: M0R89_07015, M0R89_10825.
Step 6: New starting compound: 2-Oxobutanoate <=> (S)-2-Aceto-2-hydroxybutanoate. Pyruvate + 2-Oxobutanoate <=> (S)-2-Aceto-2-hydroxybutanoate + CO2 (R08648, EC 2.2.1.6). Catalysed by acetolactate synthase I/II/III large subunit: ilvB, M0R89_18695, M0R89_19470; acetolactate synthase I/III small subunit: ilvN.
Step 7: (S)-2-Aceto-2-hydroxybutanoate <=> (R)-3-Hydroxy-3-methyl-2-oxopentanoate (R05069, EC 1.1.1.86). Catalysed by ketol-acid reductoisomerase: ilvC.
Step 8: (R)-3-Hydroxy-3-methyl-2-oxopentanoate => (R)-2,3-Dihydroxy-3-methylpentanoate. (R)-2,3-Dihydroxy-3-methylpentanoate + NADP+ <=> (R)-3-Hydroxy-3-methyl-2-oxopentanoate + NADPH + H+ (R05068, EC 1.1.1.86). Catalysed by ketol-acid reductoisomerase: ilvC.
Step 9: (R)-2,3-Dihydroxy-3-methylpentanoate <=> (S)-3-Methyl-2-oxopentanoic acid. (R)-2,3-Dihydroxy-3-methylpentanoate <=> (S)-3-Methyl-2-oxopentanoic acid + H2O (R05070, EC 4.2.1.9). Catalysed by dihydroxy-acid dehydratase: ilvD.
Step 10: (S)-3-Methyl-2-oxopentanoic acid <=> L-Isoleucine. L-Isoleucine + 2-Oxoglutarate <=> (S)-3-Methyl-2-oxopentanoic acid + L-Glutamate (R02199, EC 2.6.1.42). Catalysed by branched-chain amino acid aminotransferase: M0R89_07015, M0R89_10825.

[De novo purine biosynthesis, PRPP + glutamine => IMP (module M00048, complete in this genome)]
Step 1: 5-Phospho-alpha-D-ribose 1-diphosphate + L-Glutamine <=> 5-Phosphoribosylamine. 5-Phosphoribosylamine + Diphosphate + L-Glutamate <=> L-Glutamine + 5-Phospho-alpha-D-ribose 1-diphosphate + H2O (R01072, EC 2.4.2.14). Catalysed by amidophosphoribosyltransferase: purF (M0R89_01335).
Step 2: 5-Phosphoribosylamine <=> 5'-Phosphoribosylglycinamide. ATP + 5-Phosphoribosylamine + Glycine <=> ADP + Orthophosphate + 5'-Phosphoribosylglycinamide (R04144, EC 6.3.4.13). Catalysed by phosphoribosylamine---glycine ligase: M0R89_01965, purD (M0R89_16950).
Step 3: 5'-Phosphoribosylglycinamide <=> 5'-Phosphoribosyl-N-formylglycinamide. 10-Formyltetrahydrofolate + 5'-Phosphoribosylglycinamide <=> Tetrahydrofolate + 5'-Phosphoribosyl-N-formylglycinamide (R04325, EC 2.1.2.2). Catalysed by phosphoribosylglycinamide/phosphoribosylaminoimidazolecarboxamide formyltransferase: purH (M0R89_11955).
Step 4: 5'-Phosphoribosyl-N-formylglycinamide <=> 2-(Formamido)-N1-(5'-phosphoribosyl)acetamidine. ATP + 5'-Phosphoribosyl-N-formylglycinamide + L-Glutamine + H2O <=> ADP + Orthophosphate + 2-(Formamido)-N1-(5'-phosphoribosyl)acetamidine + L-Glutamate (R04463, EC 6.3.5.3). Catalysed by phosphoribosylformylglycinamidine synthase subunit PurS: purS (M0R89_03545); phosphoribosylformylglycinamidine synthase subunit PurQ / glutaminase: purQ (M0R89_03540); phosphoribosylformylglycinamidine synthase subunit PurL: purL (M0R89_14780).
Step 5: 2-(Formamido)-N1-(5'-phosphoribosyl)acetamidine <=> Aminoimidazole ribotide. ATP + 2-(Formamido)-N1-(5'-phosphoribosyl)acetamidine <=> ADP + Orthophosphate + Aminoimidazole ribotide (R04208, EC 6.3.3.1). Catalysed by phosphoribosylformylglycinamidine cyclo-ligase: purM (M0R89_16230).
Step 6: Aminoimidazole ribotide <=> 5-Carboxyamino-1-(5-phospho-D-ribosyl)imidazole. ATP + Aminoimidazole ribotide + HCO3- <=> ADP + Orthophosphate + 5-Carboxyamino-1-(5-phospho-D-ribosyl)imidazole (R07404, EC 6.3.4.18). Catalysed by 5-(carboxyamino)imidazole ribonucleotide synthase: M0R89_13455.
Step 7: 5-Carboxyamino-1-(5-phospho-D-ribosyl)imidazole <=> 1-(5-Phospho-D-ribosyl)-5-amino-4-imidazolecarboxylate (R07405, EC 5.4.99.18). Catalysed by 5-(carboxyamino)imidazole ribonucleotide mutase: purE (M0R89_13460).
Step 8: 1-(5-Phospho-D-ribosyl)-5-amino-4-imidazolecarboxylate <=> 1-(5'-Phosphoribosyl)-5-amino-4-(N-succinocarboxamide)-imidazole. ATP + 1-(5-Phospho-D-ribosyl)-5-amino-4-imidazolecarboxylate + L-Aspartate <=> ADP + Orthophosphate + 1-(5'-Phosphoribosyl)-5-amino-4-(N-succinocarboxamide)-imidazole (R04591, EC 6.3.2.6). Catalysed by phosphoribosylaminoimidazole-succinocarboxamide synthase: M0R89_03560.
Step 9: 1-(5'-Phosphoribosyl)-5-amino-4-(N-succinocarboxamide)-imidazole <=> 1-(5'-Phosphoribosyl)-5-amino-4-imidazolecarboxamide. 1-(5'-Phosphoribosyl)-5-amino-4-(N-succinocarboxamide)-imidazole <=> Fumarate + 1-(5'-Phosphoribosyl)-5-amino-4-imidazolecarboxamide (R04559, EC 4.3.2.2). Catalysed by adenylosuccinate lyase: purB (M0R89_11960).
Step 10: 1-(5'-Phosphoribosyl)-5-amino-4-imidazolecarboxamide <=> 1-(5'-Phosphoribosyl)-5-formamido-4-imidazolecarboxamide. 10-Formyltetrahydrofolate + 1-(5'-Phosphoribosyl)-5-amino-4-imidazolecarboxamide <=> Tetrahydrofolate + 1-(5'-Phosphoribosyl)-5-formamido-4-imidazolecarboxamide (R04560, EC 2.1.2.3). Catalysed by phosphoribosylglycinamide/phosphoribosylaminoimidazolecarboxamide formyltransferase: purH.
Step 11: 1-(5'-Phosphoribosyl)-5-formamido-4-imidazolecarboxamide <=> IMP. IMP + H2O <=> 1-(5'-Phosphoribosyl)-5-formamido-4-imidazolecarboxamide (R01127, EC 3.5.4.10). Catalysed by IMP cyclohydrolase: M0R89_06545.

[Histidine biosynthesis, PRPP => histidine (module M00026, complete in this genome)]
Step 1: 5-Phospho-alpha-D-ribose 1-diphosphate <=> 1-(5-Phospho-D-ribosyl)-ATP. 1-(5-Phospho-D-ribosyl)-ATP + Diphosphate <=> ATP + 5-Phospho-alpha-D-ribose 1-diphosphate (R01071, EC 2.4.2.17). Catalysed by ATP phosphoribosyltransferase: hisG (M0R89_05040).
Step 2: 1-(5-Phospho-D-ribosyl)-ATP <=> Phosphoribosyl-AMP. 1-(5-Phospho-D-ribosyl)-ATP + H2O <=> Phosphoribosyl-AMP + Diphosphate (R04035, EC 3.6.1.31). Catalysed by phosphoribosyl-ATP pyrophosphohydrolase: hisE (M0R89_09580).
Step 3: Phosphoribosyl-AMP <=> 5-(5-Phospho-D-ribosylaminoformimino)-1-(5-phosphoribosyl)-imidazole-4-carboxamide. Phosphoribosyl-AMP + H2O <=> 5-(5-Phospho-D-ribosylaminoformimino)-1-(5-phosphoribosyl)-imidazole-4-carboxamide (R04037, EC 3.5.4.19). Catalysed by phosphoribosyl-AMP cyclohydrolase: hisI (M0R89_07635), hisI (M0R89_15370), hisI (M0R89_23260).
Step 4: 5-(5-Phospho-D-ribosylaminoformimino)-1-(5-phosphoribosyl)-imidazole-4-carboxamide <=> N-(5'-Phospho-D-1'-ribulosylformimino)-5-amino-1-(5''-phospho-D-ribosyl)-4-imidazolecarboxamide (R04640, EC 5.3.1.16). Catalysed by phosphoribosylformimino-5-aminoimidazole carboxamide ribotide isomerase: hisA (M0R89_07685).
Step 5: N-(5'-Phospho-D-1'-ribulosylformimino)-5-amino-1-(5''-phospho-D-ribosyl)-4-imidazolecarboxamide <=> D-erythro-1-(Imidazol-4-yl)glycerol 3-phosphate. N-(5'-Phospho-D-1'-ribulosylformimino)-5-amino-1-(5''-phospho-D-ribosyl)-4-imidazolecarboxamide + L-Glutamine <=> D-erythro-1-(Imidazol-4-yl)glycerol 3-phosphate + 1-(5'-Phosphoribosyl)-5-amino-4-imidazolecarboxamide + L-Glutamate (R04558, EC 4.3.2.10). Catalysed by imidazole glycerol-phosphate synthase subunit HisF: hisF (M0R89_14755); imidazole glycerol-phosphate synthase subunit HisH: M0R89_00680, hisH (M0R89_05175).
Step 6: D-erythro-1-(Imidazol-4-yl)glycerol 3-phosphate <=> 3-(Imidazol-4-yl)-2-oxopropyl phosphate. D-erythro-1-(Imidazol-4-yl)glycerol 3-phosphate <=> 3-(Imidazol-4-yl)-2-oxopropyl phosphate + H2O (R03457, EC 4.2.1.19). Catalysed by imidazoleglycerol-phosphate dehydratase: hisB (M0R89_07675).
Step 7: 3-(Imidazol-4-yl)-2-oxopropyl phosphate <=> L-Histidinol phosphate. L-Histidinol phosphate + 2-Oxoglutarate <=> 3-(Imidazol-4-yl)-2-oxopropyl phosphate + L-Glutamate (R03243, EC 2.6.1.9). Catalysed by histidinol-phosphate aminotransferase: hisC (M0R89_15925).
Step 8: L-Histidinol phosphate <=> L-Histidinol. L-Histidinol phosphate + H2O <=> L-Histidinol + Orthophosphate (R03013, EC 3.1.3.15). Catalysed by histidinol-phosphatase (PHP family): M0R89_01015.
Step 9: L-Histidinol <=> L-Histidinal. L-Histidinol + NAD+ <=> L-Histidinal + NADH + H+ (R03012, EC 1.1.1.23). Catalysed by histidinol dehydrogenase: hisD (M0R89_17580).
Step 10: L-Histidinal <=> L-Histidine. L-Histidinal + H2O + NAD+ <=> L-Histidine + NADH + H+ (R01163, EC 1.1.1.23). Catalysed by histidinol dehydrogenase: hisD.

[Gluconeogenesis, oxaloacetate => fructose-6P (module M00003, complete in this genome)]
Step 1: Oxaloacetate <=> Phosphoenolpyruvate. ATP + Oxaloacetate <=> ADP + Phosphoenolpyruvate + CO2 (R00341, EC 4.1.1.49). Catalysed by phosphoenolpyruvate carboxykinase (ATP): M0R89_14295.
Step 2: Phosphoenolpyruvate <=> 2-Phospho-D-glycerate. 2-Phospho-D-glycerate <=> Phosphoenolpyruvate + H2O (R00658, EC 4.2.1.11). Catalysed by enolase 1/2/3: eno (M0R89_13235).
Step 3: 2-Phospho-D-glycerate <=> 3-Phospho-D-glycerate (R01518, EC 5.4.2.12). Catalysed by 2,3-bisphosphoglycerate-independent phosphoglycerate mutase: gpmI (M0R89_02515).
Step 4: 3-Phospho-D-glycerate <=> 3-Phospho-D-glyceroyl phosphate. ATP + 3-Phospho-D-glycerate <=> ADP + 3-Phospho-D-glyceroyl phosphate (R01512, EC 2.7.2.3). Catalysed by phosphoglycerate kinase: M0R89_18005.
Step 5: 3-Phospho-D-glyceroyl phosphate <=> D-Glyceraldehyde 3-phosphate. D-Glyceraldehyde 3-phosphate + Orthophosphate + NAD+ <=> 3-Phospho-D-glyceroyl phosphate + NADH + H+ (R01061, EC 1.2.1.59). Catalysed by glyceraldehyde-3-phosphate dehydrogenase (NAD(P)+) (phosphorylating): M0R89_08955. Alternatively: D-Glyceraldehyde 3-phosphate + Orthophosphate + NADP+ <=> 3-Phospho-D-glyceroyl phosphate + NADPH + H+ (R01063, EC 1.2.1.59). Catalysed by glyceraldehyde-3-phosphate dehydrogenase (NAD(P)+) (phosphorylating): M0R89_08955.
Step 6: D-Glyceraldehyde 3-phosphate <=> Glycerone phosphate (R01015, EC 5.3.1.1). Catalysed by triosephosphate isomerase (TIM): tpiA (M0R89_15900).
Step 7: Glycerone phosphate + D-Glyceraldehyde 3-phosphate <=> D-Fructose 1,6-bisphosphate. D-Fructose 1,6-bisphosphate <=> Glycerone phosphate + D-Glyceraldehyde 3-phosphate (R01068, EC 4.1.2.13). Catalysed by fructose-bisphosphate aldolase, class I: M0R89_16705; fructose-bisphosphate aldolase / 2-amino-3,7-dideoxy-D-threo-hept-6-ulosonate synthase: M0R89_11070.
Step 8: D-Fructose 1,6-bisphosphate <=> D-Fructose 6-phosphate. D-Fructose 1,6-bisphosphate + H2O <=> D-Fructose 6-phosphate + Orthophosphate (R00762, EC 3.1.3.11). Catalysed by fructose-1,6-bisphosphatase I: M0R89_16700.

[Coenzyme A biosynthesis, archaea, 2-oxoisovalerate => 4-phosphopantoate => CoA (module M00914, complete in this genome)]
Step 1: 3-Methyl-2-oxobutanoic acid <=> 2-Dehydropantoate. 5,10-Methylenetetrahydrofolate + 3-Methyl-2-oxobutanoic acid + H2O <=> Tetrahydrofolate + 2-Dehydropantoate (R01226, EC 2.1.2.11). Catalysed by 3-methyl-2-oxobutanoate hydroxymethyltransferase: panB (M0R89_01175).
Step 2: 2-Dehydropantoate <=> (R)-Pantoate. (R)-Pantoate + NADP+ <=> 2-Dehydropantoate + NADPH + H+ (R02472, EC 1.1.1.169). Catalysed by 2-dehydropantoate 2-reductase: M0R89_06425.
Step 3: (R)-Pantoate <=> (R)-4-Phosphopantoate. ATP + (R)-Pantoate <=> ADP + (R)-4-Phosphopantoate (R09378, EC 2.7.1.169). Catalysed by pantoate kinase: M0R89_10545, M0R89_11260.
Step 4: (R)-4-Phosphopantoate <=> D-4'-Phosphopantothenate. ATP + (R)-4-Phosphopantoate + beta-Alanine <=> AMP + Diphosphate + D-4'-Phosphopantothenate (R09379, EC 6.3.2.36). Catalysed by 4-phosphopantoate---beta-alanine ligase: M0R89_10540.
Step 5: D-4'-Phosphopantothenate <=> (R)-4'-Phosphopantothenoyl-L-cysteine. CTP + D-4'-Phosphopantothenate + L-Cysteine <=> CMP + Diphosphate + (R)-4'-Phosphopantothenoyl-L-cysteine (R04231, EC 6.3.2.5). Catalysed by phosphopantothenoylcysteine decarboxylase / phosphopantothenate---cysteine ligase: coaBC (M0R89_11860).
Step 6: (R)-4'-Phosphopantothenoyl-L-cysteine <=> Pantetheine 4'-phosphate. (R)-4'-Phosphopantothenoyl-L-cysteine <=> Pantetheine 4'-phosphate + CO2 (R03269, EC 4.1.1.36). Catalysed by phosphopantothenoylcysteine decarboxylase / phosphopantothenate---cysteine ligase: coaBC.
Step 7: Pantetheine 4'-phosphate <=> Dephospho-CoA. ATP + Pantetheine 4'-phosphate <=> Diphosphate + Dephospho-CoA (R03035, EC 2.7.7.3). Catalysed by pantetheine-phosphate adenylyltransferase: M0R89_16995.
Step 8: Dephospho-CoA <=> CoA. GTP + Dephospho-CoA <=> GDP + CoA (R12608, EC 2.7.1.237). Catalysed by GTP-dependent dephospho-CoA kinase: M0R89_04295.

[C5 isoprenoid biosynthesis, mevalonate pathway, archaea (module M00849, complete in this genome)]
Step 1: Acetyl-CoA <=> Acetoacetyl-CoA. 2 Acetyl-CoA <=> CoA + Acetoacetyl-CoA (R00238, EC 2.3.1.16, 2.3.1.9). Catalysed by acetyl-CoA C-acetyltransferase: M0R89_14495, M0R89_16945, M0R89_17155; acetyl-CoA acyltransferase: M0R89_04850.
Step 2: Acetoacetyl-CoA + Acetyl-CoA <=> (S)-3-Hydroxy-3-methylglutaryl-CoA. (S)-3-Hydroxy-3-methylglutaryl-CoA + CoA <=> Acetyl-CoA + H2O + Acetoacetyl-CoA (R01978, EC 2.3.3.10). Catalysed by hydroxymethylglutaryl-CoA synthase: M0R89_01515, M0R89_17160.
Step 3: (S)-3-Hydroxy-3-methylglutaryl-CoA <=> (R)-Mevalonate. (R)-Mevalonate + CoA + 2 NADP+ <=> (S)-3-Hydroxy-3-methylglutaryl-CoA + 2 NADPH + 2 H+ (R02082, EC 1.1.1.34). Catalysed by hydroxymethylglutaryl-CoA reductase (NADPH): hmgA (M0R89_03720).
Step 4: (R)-Mevalonate <=> (R)-5-Phosphomevalonate. ATP + (R)-Mevalonate <=> ADP + (R)-5-Phosphomevalonate (R02245, EC 2.7.1.36). Catalysed by mevalonate kinase: mvk (M0R89_16925).
Step 5: (R)-5-Phosphomevalonate <=> trans-Anhydromevalonate 5-phosphate. Reaction R12894. No gene is listed for this step.
Step 6: trans-Anhydromevalonate 5-phosphate <=> Isopentenyl phosphate. Reaction R12895. No gene is listed for this step.
Alternative to steps 5-6: (R)-5-Phosphomevalonate <=> Isopentenyl phosphate. (R)-5-Phosphomevalonate + ATP <=> Isopentenyl phosphate + ADP + Orthophosphate + CO2 (R10561, EC 4.1.1.99). Catalysed by phosphomevalonate decarboxylase: mvaD (M0R89_12935).
Step 7: From the product of step 3: (R)-Mevalonate <=> (R)-Mevalonate 3-phosphate. Reaction R10779. No gene is listed for this step.
Step 8: (R)-Mevalonate 3-phosphate <=> (R)-Mevalonate 3,5-bisphosphate. Reaction R10780. No gene is listed for this step.
Step 9: (R)-Mevalonate 3,5-bisphosphate <=> Isopentenyl phosphate. Reaction R10781. No gene is listed for this step.
Step 10: Isopentenyl phosphate <=> Isopentenyl diphosphate. ATP + Isopentenyl phosphate <=> ADP + Isopentenyl diphosphate (R10093, EC 2.7.4.26). Catalysed by isopentenyl phosphate kinase: M0R89_16920.
Step 11: Isopentenyl diphosphate <=> Dimethylallyl diphosphate (R01123, EC 5.3.3.2). Catalysed by isopentenyl-diphosphate Delta-isomerase: M0R89_03240, fni (M0R89_20230).

[Methylcitrate cycle (module M00982, complete in this genome)]
Step 1: Oxaloacetate + Propanoyl-CoA <=> 2-Methylcitrate. 2-Methylcitrate + CoA <=> Propanoyl-CoA + Oxaloacetate + H2O (R00931, EC 2.3.3.5). Catalysed by 2-methylcitrate synthase: M0R89_06880.
Step 2: 2-Methylcitrate <=> 2-Methyl-trans-aconitate. Reaction R11263. No gene is listed for this step.
Step 3: 2-Methyl-trans-aconitate <=> (Z)-But-2-ene-1,2,3-tricarboxylate. Reaction R11264. No gene is listed for this step.
Alternative to steps 2-3: 2-Methylcitrate <=> (Z)-But-2-ene-1,2,3-tricarboxylate. 2-Methylcitrate <=> (Z)-But-2-ene-1,2,3-tricarboxylate + H2O (R04424, EC 4.2.1.79). Catalysed by 2-methylcitrate dehydratase: M0R89_18810.
Step 4: (Z)-But-2-ene-1,2,3-tricarboxylate <=> (2S,3R)-3-Hydroxybutane-1,2,3-tricarboxylate. (2S,3R)-3-Hydroxybutane-1,2,3-tricarboxylate <=> (Z)-But-2-ene-1,2,3-tricarboxylate + H2O (R04425, EC 4.2.1.99). Catalysed by aconitate hydratase A / 2-methylisocitrate dehydratase: M0R89_08795.
Step 5: (2S,3R)-3-Hydroxybutane-1,2,3-tricarboxylate <=> Succinate. (2S,3R)-3-Hydroxybutane-1,2,3-tricarboxylate <=> Pyruvate + Succinate (R00409, EC 4.1.3.30). Catalysed by methylisocitrate lyase: M0R89_21285.
Step 6: Succinate <=> Fumarate. Reaction R02164 (M0R89_17670, M0R89_17665, sdhC, M0R89_17660), as in step 8 of module M00009.
Step 7: Fumarate <=> (S)-Malate. Reaction R01082 (M0R89_16335), as in step 9 of module M00009.
Step 8: (S)-Malate <=> Oxaloacetate. Reaction R00342 (M0R89_06535), as in step 14 of module M00740.

[Tryptophan biosynthesis, chorismate => tryptophan (module M00023, complete in this genome)]
Step 1: Chorismate <=> Anthranilate. Chorismate + Ammonia <=> Anthranilate + Pyruvate + H2O (R00985, EC 4.1.3.27). Catalysed by anthranilate synthase component I: trpE (M0R89_02280), pabB (M0R89_13985); anthranilate synthase component II: M0R89_02285, M0R89_15780. Alternatively: Chorismate + L-Glutamine <=> Anthranilate + Pyruvate + L-Glutamate (R00986, EC 4.1.3.27). Catalysed by anthranilate synthase component I: trpE, pabB; anthranilate synthase component II: M0R89_02285, M0R89_15780.
Step 2: Anthranilate <=> N-(5-Phospho-D-ribosyl)anthranilate. N-(5-Phospho-D-ribosyl)anthranilate + Diphosphate <=> Anthranilate + 5-Phospho-alpha-D-ribose 1-diphosphate (R01073, EC 2.4.2.18). Catalysed by anthranilate phosphoribosyltransferase: trpD (M0R89_02270), M0R89_05770.
Step 3: N-(5-Phospho-D-ribosyl)anthranilate <=> 1-(2-Carboxyphenylamino)-1-deoxy-D-ribulose 5-phosphate (R03509, EC 5.3.1.24). Catalysed by phosphoribosylanthranilate isomerase: M0R89_02275.
Step 4: 1-(2-Carboxyphenylamino)-1-deoxy-D-ribulose 5-phosphate <=> Indoleglycerol phosphate. 1-(2-Carboxyphenylamino)-1-deoxy-D-ribulose 5-phosphate <=> Indoleglycerol phosphate + CO2 + H2O (R03508, EC 4.1.1.48). Catalysed by indole-3-glycerol phosphate synthase: M0R89_11055.
Step 5: Indoleglycerol phosphate <=> L-Tryptophan. L-Serine + Indoleglycerol phosphate <=> L-Tryptophan + D-Glyceraldehyde 3-phosphate + H2O (R02722, EC 4.2.1.20). Catalysed by tryptophan synthase alpha chain: trpA (M0R89_11065); tryptophan synthase beta chain: trpB (M0R89_08810), trpB (M0R89_11060).

[De novo pyrimidine biosynthesis, glutamine (+ PRPP) => UMP (module M00051, complete in this genome)]
Step 1: L-Glutamine <=> Carbamoyl phosphate. 2 ATP + L-Glutamine + HCO3- + H2O <=> 2 ADP + Orthophosphate + L-Glutamate + Carbamoyl phosphate (R00575, EC 6.3.5.5). Catalysed by carbamoyl-phosphate synthase large subunit: carB (M0R89_03245); carbamoyl-phosphate synthase small subunit: carA (M0R89_02930).
Step 2: Carbamoyl phosphate <=> N-Carbamoyl-L-aspartate. Carbamoyl phosphate + L-Aspartate <=> Orthophosphate + N-Carbamoyl-L-aspartate (R01397, EC 2.1.3.2). Catalysed by aspartate carbamoyltransferase catalytic subunit: pyrB (M0R89_17245); aspartate carbamoyltransferase regulatory subunit: pyrI (M0R89_17240).
Step 3: N-Carbamoyl-L-aspartate <=> (S)-Dihydroorotate. (S)-Dihydroorotate + H2O <=> N-Carbamoyl-L-aspartate (R01993, EC 3.5.2.3). Catalysed by dihydroorotase: M0R89_08395.
Step 4: (S)-Dihydroorotate <=> Orotate. (S)-Dihydroorotate + Quinone <=> Orotate + Hydroquinone (R01868, EC 1.3.5.2). Catalysed by dihydroorotate dehydrogenase: M0R89_06645.
Step 5: Orotate + 5-Phospho-alpha-D-ribose 1-diphosphate <=> Orotidine 5'-phosphate. Orotidine 5'-phosphate + Diphosphate <=> Orotate + 5-Phospho-alpha-D-ribose 1-diphosphate (R01870, EC 2.4.2.10). Catalysed by orotate phosphoribosyltransferase: pyrE (M0R89_06970).
Step 6: Orotidine 5'-phosphate <=> UMP. Orotidine 5'-phosphate <=> UMP + CO2 (R00965, EC 4.1.1.23). Catalysed by orotidine-5'-phosphate decarboxylase: pyrF (M0R89_02575), pyrF (M0R89_11275).

[Threonine biosynthesis, aspartate => homoserine => threonine (module M00018, complete in this genome)]
Step 1: L-Aspartate <=> 4-Phospho-L-aspartate. ATP + L-Aspartate <=> ADP + 4-Phospho-L-aspartate (R00480, EC 2.7.2.4). Catalysed by aspartate kinase: M0R89_06630.
Step 2: 4-Phospho-L-aspartate <=> L-Aspartate 4-semialdehyde. L-Aspartate 4-semialdehyde + Orthophosphate + NADP+ <=> 4-Phospho-L-aspartate + NADPH + H+ (R02291, EC 1.2.1.11). Catalysed by aspartate-semialdehyde dehydrogenase: asd (M0R89_00380).
Step 3: L-Aspartate 4-semialdehyde <=> L-Homoserine. L-Homoserine + NAD+ <=> L-Aspartate 4-semialdehyde + NADH + H+ (R01773, EC 1.1.1.3). Catalysed by homoserine dehydrogenase: M0R89_09105. Alternatively: L-Homoserine + NADP+ <=> L-Aspartate 4-semialdehyde + NADPH + H+ (R01775, EC 1.1.1.3). Catalysed by homoserine dehydrogenase: M0R89_09105.
Step 4: L-Homoserine <=> O-Phospho-L-homoserine. ATP + L-Homoserine <=> ADP + O-Phospho-L-homoserine (R01771, EC 2.7.1.39). Catalysed by homoserine kinase: M0R89_02620.
Step 5: O-Phospho-L-homoserine <=> L-Threonine. O-Phospho-L-homoserine + H2O <=> L-Threonine + Orthophosphate (R01466, EC 4.2.3.1). Catalysed by threonine synthase: M0R89_05035, thrC (M0R89_05970), M0R89_06920, M0R89_12420, M0R89_18350.

[F420 biosynthesis, archaea (module M00378, complete in this genome)]
Step 1: 5-Amino-6-(1-D-ribitylamino)uracil <=> 5-Amino-5-(4-hydroxybenzyl)-6-(D-ribitylimino)-5,6-dihydrouracil. 5-Amino-6-(1-D-ribitylamino)uracil + L-Tyrosine + S-Adenosyl-L-methionine <=> 5-Amino-5-(4-hydroxybenzyl)-6-(D-ribitylimino)-5,6-dihydrouracil + Iminoglycine + L-Methionine + 5'-Deoxyadenosine (R12161, EC 2.5.1.147). Catalysed by 5-amino-6-(D-ribitylamino)uracil---L-tyrosine 4-hydroxyphenyl transferase: cofH (M0R89_03565).
Step 2: 5-Amino-5-(4-hydroxybenzyl)-6-(D-ribitylimino)-5,6-dihydrouracil <=> 7,8-Didemethyl-8-hydroxy-5-deazariboflavin. 5-Amino-5-(4-hydroxybenzyl)-6-(D-ribitylimino)-5,6-dihydrouracil + S-Adenosyl-L-methionine <=> 7,8-Didemethyl-8-hydroxy-5-deazariboflavin + Ammonia + L-Methionine + 5'-Deoxyadenosine (R12162, EC 4.3.1.32). Catalysed by 7,8-didemethyl-8-hydroxy-5-deazariboflavin synthase: cofG (M0R89_03580).
Step 3: New starting compound: (2S)-2-Phospholactate <=> (2S)-Lactyl-2-diphospho-5'-guanosine. (2S)-2-Phospholactate + GTP <=> (2S)-Lactyl-2-diphospho-5'-guanosine + Diphosphate (R09397, EC 2.7.7.68). Catalysed by 2-phospho-L-lactate/phosphoenolpyruvate guanylyltransferase: cofC (M0R89_03585).
Step 4: (2S)-Lactyl-2-diphospho-5'-guanosine + 7,8-Didemethyl-8-hydroxy-5-deazariboflavin <=> Coenzyme F420-0. 7,8-Didemethyl-8-hydroxy-5-deazariboflavin + (2S)-Lactyl-2-diphospho-5'-guanosine <=> Coenzyme F420-0 + GMP (R09398, EC 2.7.8.28). Catalysed by LPPG:FO 2-phospho-L-lactate transferase: cofD (M0R89_00415).
Step 5: Coenzyme F420-0 <=> Coenzyme F420-1. Coenzyme F420-0 + GTP + L-Glutamate <=> Coenzyme F420-1 + GDP + Orthophosphate (R09399, EC 6.3.2.31). Catalysed by coenzyme F420-0:L-glutamate ligase / coenzyme F420-1:gamma-L-glutamate ligase: M0R89_08690.
Step 6: Coenzyme F420-1 <=> Coenzyme F420. Coenzyme F420-1 + GTP + L-Glutamate <=> Coenzyme F420 + GDP + Orthophosphate (R09400, EC 6.3.2.34). Catalysed by coenzyme F420-0:L-glutamate ligase / coenzyme F420-1:gamma-L-glutamate ligase: M0R89_08690.

[Bacterioruberin biosynthesis, archaea, lycopene => bacterioruberin (module M01041, complete in this genome)]
Step 1: Lycopene <=> Dihydroisopentenyldehydrorhodopin. Dimethylallyl diphosphate + Lycopene + H2O <=> Dihydroisopentenyldehydrorhodopin + Diphosphate (R12285, EC 2.5.1.150). Catalysed by lycopene elongase/hydratase (dihydrobisanhydrobacterioruberin-forming): M0R89_12785.
Step 2: Dihydroisopentenyldehydrorhodopin <=> Isopentenyldehydrorhodopin. Dihydroisopentenyldehydrorhodopin + Acceptor <=> Isopentenyldehydrorhodopin + Reduced acceptor (R12708, EC 1.3.99.37). Catalysed by 1-hydroxy-2-isopentenylcarotenoid 3,4-desaturase: crtI (M0R89_12790).
Step 3: Isopentenyldehydrorhodopin <=> Dihydrobisanhydrobacterioruberin. Dimethylallyl diphosphate + Isopentenyldehydrorhodopin + H2O <=> Dihydrobisanhydrobacterioruberin + Diphosphate (R12286, EC 2.5.1.150). Catalysed by lycopene elongase/hydratase (dihydrobisanhydrobacterioruberin-forming): M0R89_12785.
